Path2Models BMID000000140973: Glycerolipid metabolism
Organism: Allochromatium vinosum (strain ATCC 17899 / DSM 180 / NBRC 103801 / D)
8 reactions and 11 genes.
The model assigns no subsystems; reactions are grouped by the KEGG pathway of their KEGG reaction, so a group may be only a fragment of its pathway. Arrows are two-way because the pipeline did not curate directions.

1. triacylglycerol acylhydrolase (MNXR32817_i), EC 3.1.1.3, 3.1.1.34, 3.1.1.79
   H2O + a triacylglycerol <=> H(+) + 1,2-diacyl-sn-glycerol + fatty acid anion  (intracellular)
   Genes: Alvin_3300
   KEGG R01369, R02250

2. 1,2-diacyl-sn-glycerol acylhydrolase (MNXR26420_i), EC 3.1.1.-, 3.1.1.3, 3.1.1.79
   H2O + 1,2-diacyl-sn-glycerol <=> H(+) + a monoacylglycerol + fatty acid anion  (intracellular)
   Genes: Alvin_3300
   KEGG R02687, R05209

3. ATP:1,2-diacylglycerol 3-phosphotransferase (MNXR1417_i), EC 2.7.1.107
   H(+) + a 1,2-diacylglycerol-3-phosphate + ADP <=> ATP + 1,2-diacyl-sn-glycerol  (intracellular)
   Genes: Alvin_0910 or MetaCyc_GCJK_924_MONOMER
   KEGG R02240

4. 1,2-diacyl-sn-glycerol 3-phosphate phosphohydrolase (MNXR4097_i), EC 3.1.3.4, 3.1.3.81
   1,2-diacyl-sn-glycerol + phosphate <=> a 1,2-diacylglycerol-3-phosphate + H2O  (intracellular)
   Genes: Alvin_0910
   KEGG R02239

5. acyl-CoA:1-acyl-sn-glycerol-3-phosphate 2-O-acyltransferase (MNXR7806_i), EC 2.3.1.51
   a 1,2-diacylglycerol-3-phosphate + CoA <=> 1-acyl-sn-glycerol 3-phosphate + acyl-CoA  (intracellular)
   Genes: Alvin_0115 or Alvin_2388 or Alvin_3005 or MetaCyc_GCJK_1523_MONOMER
   KEGG R02241

6. acyl-CoA:sn-glycerol-3-phosphate 1-O-acyltransferase (MNXR6027_i), EC 2.3.1.15
   CoA + 1-acyl-sn-glycerol 3-phosphate <=> acyl-CoA + sn-glycerol 3-phosphate(2-)  (intracellular)
   Genes: Alvin_1834 or Alvin_1894 or MetaCyc_GCJK_1867_MONOMER
   KEGG R00851

7. acyl-CoA:1,2-diacyl-sn-glycerol O-acyltransferase (MNXR5828_i), EC 2.3.1.20
   CoA + a triacylglycerol <=> acyl-CoA + 1,2-diacyl-sn-glycerol  (intracellular)
   Genes: Alvin_3300
   KEGG R02251

8. UDP-6-sulfo-6-deoxyglucose sulfohydrolase (MNXR56706_i), EC 3.13.1.1
   H2O + UDP-alpha-D-6-sulfoquinovose <=> UDP-D-glucose(2-) + HSO(3)(-)  (intracellular)
   Genes: MetaCyc_GCJK_227_MONOMER
   KEGG R05775

Genes: Alvin_3300, Alvin_0115, Alvin_2388, Alvin_3005, MetaCyc_GCJK_1523_MONOMER, Alvin_1834, Alvin_1894, MetaCyc_GCJK_1867_MONOMER, Alvin_0910, MetaCyc_GCJK_924_MONOMER, MetaCyc_GCJK_227_MONOMER